A KEGG organism pathway
Organism: Staphylococcus schleiferi 1360-13 (Prokaryotes > Bacteria > Bacilli > Staphylococcus)
Projected from a reference pathway through KEGG orthologs, so not all of it need apply to this organism.

[Reactions]
* Succinate + Quinone => Fumarate + Hydroquinone. Quinone + Succinate <=> Hydroquinone + Fumarate (R02164, EC 1.3.5.1). Catalysed by succinate dehydrogenase flavoprotein subunit: sdhA (LH95_08010); succinate dehydrogenase iron-sulfur subunit: sdhB (LH95_08005); succinate dehydrogenase cytochrome b subunit: LH95_08015.

[Other genes on the map]
* LH95_09065: NADH dehydrogenase [K03885; EC 1.6.5.9]
* LH95_09085: NADH dehydrogenase [K03885; EC 1.6.5.9]
* LH95_08125: protoheme IX farnesyltransferase [K02257; EC 2.5.1.141]
* LH95_08130: heme A synthase [K02259; EC 1.17.99.9]
* LH95_08430: quinol oxidase subunit 4 [K02829; EC 7.1.1.5]
* LH95_08425: cytochrome C oxidase subunit III [K02828; EC 7.1.1.5]
* LH95_08420: quinol oxidase subunit 1 [K02827; EC 7.1.1.5]
* LH95_08415: quinol oxidase subunit 2 [K02826; EC 7.1.1.5]
* LH95_08285: cytochrome D ubiquinol oxidase subunit I [K00425; EC 7.1.1.7]
* LH95_08280: cytochrome D ubiquinol oxidase subunit II [K00426; EC 7.1.1.7]
* LH95_03590: ATP F0F1 synthase subunit alpha [K02111; EC 7.1.2.2, 7.2.2.1]
* LH95_03600: ATP F0F1 synthase subunit beta [K02112; EC 7.1.2.2, 7.2.2.1]
* LH95_03595: ATP synthase F0F1 subunit gamma [K02115]
* LH95_03585: ATP synthase F0F1 subunit delta [K02113]
* LH95_03605: ATP synthase F0F1 subunit epsilon [K02114]
* LH95_03570: ATP synthase subunit A [K02108]
* LH95_03580: ATP F0F1 synthase subunit B [K02109]
* LH95_03575: ATP synthase F0F1 subunit C [K02110]
* LH95_04125: inorganic pyrophosphatase [K15986; EC 3.6.1.1]
* LH95_04635: polyphosphate kinase [K00937; EC 2.7.4.1]

The pathway described above: Oxidative phosphorylation - Staphylococcus schleiferi 1360-13
KEGG pathway ssch00190
Class: Metabolism > Energy metabolism

[Modules complete in this genome]
* Cytochrome aa3-600 menaquinol oxidase (M00416)
* F-type ATPase, prokaryotes and chloroplasts (M00157)
